ARG transport in Acinetobacter baumannii strain 470.775
Subsystem of iCN718 strain model 470.775, a genome-scale metabolic model of Acinetobacter baumannii strain 470.775. It holds 3 reactions and 1 gene.

1. L arganine reversible transport via proton symport (ARGt2r)
   L-Arginine [extracellular space] + H+ [extracellular space] => L-Arginine [cytosol] + H+ [cytosol]

2. L-arginine transport via ABC system (ARGabc), EC 3.6.3.21
   L-Arginine [extracellular space] + ATP C10H12N5O13P3 [cytosol] + H2O [cytosol] => ADP C10H12N5O10P2 [cytosol] + L-Arginine [cytosol] + H+ [cytosol] + Phosphate [cytosol]

3. Arginine/ornithine antiporter (ARGORNt7)
   L-Arginine [extracellular space] + Ornithine [cytosol] => L-Arginine [cytosol] + Ornithine [extracellular space]
   Genes: ABAYE2872